Phosphonate and phosphinate metabolism in Ketogulonicigenium vulgare (strain WSH-001)
Subsystem of Path2Models BMID000000142385, a genome-scale metabolic model of Ketogulonicigenium vulgare (strain WSH-001). It holds 2 reactions and 2 genes.
The model assigns no subsystems; reactions are grouped by the KEGG pathway of their KEGG reaction, so a group may be only a fragment of its pathway. Arrows are two-way because the pipeline did not curate directions.

1. acetyl-CoA:demethylphosphinothricin N-acetyltransferase, EC 2.3.1.-
   H(+) + CoA + N-acetyl demethylphosphinothricin <-> acetyl-CoA(4-) + demethyl-phosphinothricin  (intracellular)
   Genes: KVU_2574

2. alpha-D-Ribose-1,2-cyclic-phosphate-5-phosphate + H2O <=> D-Ribose 1,5-bisphosphate, EC 3.1.4.55
   kegg_C20440 + H2O <-> alpha-D-ribose 1,5-bisphosphate  (intracellular)
   Genes: KVU_1974

Genes: KVU_2574, KVU_1974